glucose degradation (oxidative) in an organism or community that the file does not name
Subsystem of filtered-Reactions.tbl (DriesClose/Validation-PaRMMoSaHN), a genome-scale metabolic model of an organism or community that the file does not name. It holds 3 reactions and 2 genes.

reaction | equation | compartment | EC | gene rule | PMID
rxn01921_c0: ATP:2-dehydro-D-gluconate 6-phosphate | ATP + 2-Dehydro-D-gluconate => ADP + 6-Phospho-2-dehydro-D-gluconate | cytosol | 2.7.1.13 | KDHFCO_04515 | -
rxn01474_c0: 6-Phospho-2-dehydro-D-gluconate:NAD+ 2-oxidoreductase | NADH + 6-Phospho-2-dehydro-D-gluconate => NAD + 6-Phospho-D-gluconate | cytosol | 1.1.1.43 | KDHFCO_12975 | -
rxn01475_c0: 6-phospho-D-gluconate:NADP+ 2-oxidoreductase | NADPH + 6-Phospho-2-dehydro-D-gluconate => NADP + 6-Phospho-D-gluconate | cytosol | 1.1.1.43 | KDHFCO_12975 | -